KBase model GCF_001719165.1, a genome-scale metabolic model of Erythrobacter litoralis: subsystems with one or two reactions
The model file names no subsystems; reactions are grouped by the subsystem or pathway that their identifiers have in BiGG, VMH, KEGG or MetaCyc, so a group may be only a fragment of its pathway.

Biosynthesis of siderophore group nonribosomal peptides
1. Isochorismate pyruvate-hydrolase, EC 3.3.2.1
   H2O + Isochorismate → Pyruvate + 2,3-Dihydroxy-2,3-dihydrobenzoate  (cytosol)
   Genes: Ga0102493_RS14015

Benzoate degradation
1. (S)-3-Hydroxybutanoyl-CoA:NADP+ oxidoreductase, EC 1.1.1.157
   NADP + (S)-3-Hydroxybutyryl-CoA ⇌ NADPH + H+ + Acetoacetyl-CoA  (cytosol)
   Genes: Ga0102493_RS01350
2. 4-Carboxymethylbut-3-en-4-olide enol-lactonohydrolase, EC 3.1.1.24
   H2O + 3-oxoadipate-enol-lactone → H+ + 3-Oxoadipate  (cytosol)
   Genes: Ga0102493_RS03240

Cysteine Metabolism
1. Sulfate adenyltransferase
   H2O + ATP + GTP + Sulfate ⇌ Phosphate + PPi + GDP + H+ + APS  (cytosol)
   Genes: Ga0102493_RS00970 and Ga0102493_RS00965
2. O3-acetyl-L-serine:thiosulfate 2-amino-2-carboxyethyltransferase (reducing, L-cysteine-forming), EC 2.5.1.47, 2.5.1.49
   H2S2O3 + O-Acetyl-L-serine + trdrd → Acetate + H+ + Sulfite + L-Cysteine + trdox  (cytosol)
   Genes: Ga0102493_RS11895 and Ga0102493_RS07995

glycerol-3-phosphate to cytochrome bo oxidase electron transfer
1. sn-glycerol 3-phosphate:ubiquinone-8 oxidoreductase, EC 1.1.5.3, 1.1.99.5
   Glycerol-3-phosphate + Ubiquinone-8 → Glycerone-phosphate + Ubiquinol-8  (cytosol)
   Genes: Ga0102493_RS04785
2. anaerobic glycerol-3-phosphate dehydrogenase, EC 1.1.5.3, 1.1.99.5
   Glycerol-3-phosphate + 2-Demethylmenaquinone 8 → Glycerone-phosphate + 2-Demethylmenaquinol 8  (cytosol)
   Genes: Ga0102493_RS04785

superpathway of (Kdo)2-lipid A biosynthesis
1. D-arabinose-5-phosphate aldose-ketose-isomerase, EC 5.3.1.13
   D-Arabinose5-phosphate ⇌ D-Ribulose5-phosphate  (cytosol)
   Genes: Ga0102493_RS00380

(aminomethyl)phosphonate degradation
1. diphosphate phosphohydrolase, EC 3.6.1.1
   H2O + PPi → 2 Phosphate + H+  (cytosol)
   Genes: Ga0102493_RS01630

Transport, Vacuolar
1. H2Ot5
   H2O [cytosol] → H2O [extracellular space]

Inositol phosphate metabolism
1. 1D-myo-Inositol 1-phosphate phosphohydrolase, EC 3.1.3.25
   H2O + Inositol 1-phosphate → Phosphate + L-Inositol  (cytosol)
   Genes: Ga0102493_RS08810 and Ga0102493_RS08660
2. 1D-myo-Inositol 4-phosphate phosphohydrolase, EC 3.1.3.25
   H2O + Inositol 4-phosphate → Phosphate + L-Inositol  (cytosol)
   Genes: Ga0102493_RS08810 and Ga0102493_RS08660

Purine and Pyrimidine Biosynthesis
1. dihydroorotic acid (menaquinone-8), EC 1.3.3.1
   S-Dihydroorotate + Menaquinone 8 → Orotate + Menaquinol 8  (cytosol)
   Genes: Ga0102493_RS15315

Methane metabolism
1. D-Fructose-1,6-bisphosphate 1-phosphohydrolase, EC 3.1.3.11
   H2O + D-fructose-1,6-bisphosphate → Phosphate + D-fructose-6-phosphate  (cytosol)
   Genes: Ga0102493_RS01075
2. D-fructose-1,6-bisphosphate D-glyceraldehyde-3-phosphate-lyase (glycerone-phosphate-forming), EC 4.1.2.13
   D-fructose-1,6-bisphosphate ⇌ Glycerone-phosphate + Glyceraldehyde3-phosphate  (cytosol)
   Genes: Ga0102493_RS08695

Cyanoamino acid metabolism
1. (5-Glutamyl)-peptide:amino-acid 5-glutamyltransferase, EC 2.3.2.2
   L-Glutamate + L-3-Cyanoalanine ⇌ H2O + gamma-Glutamyl-beta-cyanoalanine  (cytosol)
   Genes: Ga0102493_RS15320

superpathway of phospholipid biosynthesis I (bacteria)
1. acyl-CoA:sn-glycerol-3-phosphate 1-O-acyltransferase, EC 2.3.1.15
   Glycerol-3-phosphate + strcoa → CoA + 1-octadecanoyl-sn-glycerol 3-phosphate  (cytosol)
   Genes: Ga0102493_RS09085 and Ga0102493_RS05480

Carbon fixation in photosynthetic organisms
1. Sedoheptulose 1,7-bisphosphate D-glyceraldehyde-3-phosphate-lyase, EC 4.1.2.-, 4.1.2.13
   Sedoheptulose 1,7-bisphosphate ⇌ Glycerone-phosphate + D-Erythrose4-phosphate  (cytosol)
   Genes: Ga0102493_RS08695
2. D-Fructose 6-phosphate:D-glyceraldehyde-3-phosphate glycolaldehyde transferase, EC 2.2.1.1
   D-fructose-6-phosphate + Glyceraldehyde3-phosphate ⇌ D-Xylulose5-phosphate + D-Erythrose4-phosphate  (cytosol)
   Genes: Ga0102493_RS08725

Peptidoglycan Metabolism
1. Undecaprenyl-diphospho-N-acetylmuramoyl-(N-acetylglucosamine)-, EC 6.3.1.2
   ATP + NH3 + Undecaprenyl-diphospho-N-acetylmuramoyl-(N-acetylglucosamine)-L-alanyl-D-glutamyl-L-lysyl-D-alanyl-D-alanine → ADP + Phosphate + H+ + Undecaprenyl-diphospho-N-acetylmuramoyl-(N-acetylglucosamine)-L-alanyl-D-glutaminyl-L-lysyl-D-alanyl-D-alanine  (cytosol)
   Genes: Ga0102493_RS11975

Pentose and glucuronate interconversions
1. UTP:alpha-D-glucose-1-phosphate uridylyltransferase, EC 2.7.7.9
   UTP + Glucose-1-phosphate ⇌ PPi + UDP-glucose  (cytosol)
   Genes: Ga0102493_RS14845

Galactose metabolism
1. ATP:D-tagatose-6-phosphate 1-phosphotransferase, EC 2.7.1.11, 2.7.1.144, 2.7.1.56
   ATP + D-Tagatose 6-phosphate ⇌ ADP + H+ + D-Tagatose 1,6-biphosphate  (cytosol)
   Genes: Ga0102493_RS11660
2. UDPglucose 4-epimerase, EC 5.1.3.2
   UDP-glucose ⇌ UDP-galactose  (cytosol)
   Genes: Ga0102493_RS02395 and Ga0102493_RS09000

superoxide radicals degradation
1. Superoxide:superoxide oxidoreductase, EC 1.15.1.1
   2 H+ + 2 O2- → O2 + H2O2  (cytosol)
   Genes: Ga0102493_RS02940 or Ga0102493_RS09075

superpathway of chorismate metabolism
1. GTP 7,8-8,9-dihydrolase, EC 3.5.4.16
   H2O + GTP → Formate + H+ + 7,8-Dihydroneopterin 3'-triphosphate  (cytosol)
   Genes: Ga0102493_RS08875
2. 1,4-dihydroxy-2-naphthoate octaprenyltransferase, EC 2.5.1.74
   1-4-Dihydroxy-2-naphthoate + Farnesylfarnesylgeraniol → CO2 + PPi + 2-Demethylmenaquinol 8  (cytosol)

Lysine degradation
1. 6-Amino-2-oxohexanoate cyclation
   2-Oxo-6-aminocaproate → H2O + H+ + delta1-Piperideine-2-carboxylate  (cytosol)
2. Butanoyl-CoA:(acceptor) 2,3-oxidoreductase, EC 1.3.1.44, 1.3.8.1
   NADH + H+ + Crotonyl-CoA → NAD + Butyryl-CoA  (cytosol)
   Genes: Ga0102493_RS03215 and Ga0102493_RS00885 and Ga0102493_RS14640 and Ga0102493_RS14435 and Ga0102493_RS13255 and Ga0102493_RS03195 and Ga0102493_RS13910 and Ga0102493_RS04480

Nitrogen metabolism
1. carbonate hydro-lyase (carbon-dioxide-forming), EC 4.2.1.1
   H+ + H2CO3 ⇌ H2O + CO2  (cytosol)
   Genes: Ga0102493_RS07635

Starch and sucrose metabolism
1. alpha,alpha-Trehalose-6-phosphate phosphoglucohydrolase, EC 3.2.1.122, 3.2.1.93
   D-Glucose + D-glucose-6-phosphate → H2O + Trehalose 6-phosphate  (cytosol)
2. Trehalose-6-phosphate phosphohydrolase, EC 3.1.3.12
   H2O + Trehalose 6-phosphate → Phosphate + TRHL  (cytosol)
   Genes: Ga0102493_RS09200

Citric Acid Cycle
1. fumarate reductase, EC 1.3.99.1
   Fumarate + Menaquinol 8 ⇌ Succinate + Menaquinone 8  (cytosol)
   Genes: Ga0102493_RS06825 or (Ga0102493_RS06820 and Ga0102493_RS06815 and Ga0102493_RS10140) or (Ga0102493_RS07150 and Ga0102493_RS06825)
2. fumarate reductase, EC 1.3.99.1
   Fumarate + 2-Demethylmenaquinol 8 ⇌ Succinate + 2-Demethylmenaquinone 8  (cytosol)
   Genes: Ga0102493_RS06825 or (Ga0102493_RS06820 and Ga0102493_RS06815 and Ga0102493_RS10140) or (Ga0102493_RS07150 and Ga0102493_RS06825)

Oxidoreduction of electron transfer metabolites
1. NADH dehydrogenase (ubiquinone-8 & 3.5 protons), EC 1.6.5.3
   NADH [cytosol] + 4.5 H+ [cytosol] + Ubiquinone-8 [cytosol] ⇌ NAD [cytosol] + 3.5 H+ [extracellular space] + Ubiquinol-8 [cytosol]
   Genes: Ga0102493_RS07285 and Ga0102493_RS07300 and Ga0102493_RS07295 and Ga0102493_RS07315 and Ga0102493_RS07260 and Ga0102493_RS07245 and Ga0102493_RS07310 and Ga0102493_RS07305 and Ga0102493_RS07255 and Ga0102493_RS07320 and Ga0102493_RS07280 and Ga0102493_RS07250 and Ga0102493_RS07290 and Ga0102493_RS07270

rubber biosynthesis
1. Farnesyl diphosphate:Isopentenyl diphosphate farnesyl cistransferase, EC 2.5.1.-
   Isopentenyldiphosphate + Farnesyldiphosphate → PPi + H+ + trans,trans,cis-Geranylgeranyl diphosphate  (cytosol)
   Genes: Ga0102493_RS09730

ATP biosynthesis
1. F(1)-ATPase, EC 3.6.3.14, 7.1.2.2
   ADP [cytosol] + Phosphate [cytosol] + 4 H+ [extracellular space] ⇌ H2O [cytosol] + ATP [cytosol] + 3 H+ [cytosol]
   Genes: Ga0102493_RS05300 and Ga0102493_RS05315 and Ga0102493_RS05320 and Ga0102493_RS05295 and Ga0102493_RS05310 and Ga0102493_RS06450

adenosylcobalamin biosynthesis II (aerobic)
1. S-adenosyl-L-methionine:uroporphyrinogen-III C-methyltransferase, EC 2.1.1.107
   S-Adenosyl-L-methionine + UroporphyrinogenIII ⇌ S-Adenosyl-homocysteine + H+ + Precorrin 1  (cytosol)
   Genes: Ga0102493_RS11730 and Ga0102493_RS11450
2. S-adenosyl-L-methionine:precorrin-1 C-methyltransferase, EC 2.1.1.107
   S-Adenosyl-L-methionine + Precorrin 1 ⇌ S-Adenosyl-homocysteine + Precorrin 2  (cytosol)
   Genes: Ga0102493_RS11730 and Ga0102493_RS11450

D-Alanine metabolism
1. alanine racemase, EC 5.1.1.1
   L-Alanine ⇌ D-Alanine  (cytosol)
   Genes: Ga0102493_RS07790
2. D-AlanineD-Alanine ligase (ADP-forming), EC 6.3.2.4
   ATP + 2 D-Alanine → ADP + Phosphate + H+ + Ala-Ala  (cytosol)

Butanoate metabolism
1. Acetoacetate:CoA ligase (AMP-forming), EC 6.2.1.16
   ATP + CoA + Acetoacetate → PPi + AMP + H+ + Acetoacetyl-CoA  (cytosol)
   Genes: Ga0102493_RS14475 and Ga0102493_RS09385 and Ga0102493_RS06670 and Ga0102493_RS07075 and Ga0102493_RS00640 and Ga0102493_RS13375 and Ga0102493_RS00215 and Ga0102493_RS11095 and Ga0102493_RS14860 and Ga0102493_RS00820 and Ga0102493_RS15325 and Ga0102493_RS14380

aerobic respiration I (cytochrome c)
1. dihydronicotinamide adenine dinucleotide-coenzyme Q reductase, EC 1.6.5.2, 1.6.5.3, 1.6.5.9
   NADH + H+ + Ubiquinone-8 → NAD + Ubiquinol-8  (cytosol)
   Genes: (Ga0102493_RS05415 and Ga0102493_RS09105 and Ga0102493_RS10025) or Ga0102493_RS09780
2. fumarate reductase complex (i.e. FRD, involved in anaerobic respiration, repressed in aerobic respiration), EC 1.3.5.1, 1.3.99.1
   Succinate + Ubiquinone-8 ⇌ Fumarate + Ubiquinol-8  (cytosol)
   Genes: Ga0102493_RS06825 or (Ga0102493_RS06820 and Ga0102493_RS06815 and Ga0102493_RS10140) or (Ga0102493_RS07150 and Ga0102493_RS06825)

acetoin degradation
1. acetyl-CoA:acetoin O-acetyltransferase, EC 2.3.1.190
   NAD + CoA + ACTN ⇌ NADH + Acetyl-CoA + H+ + Acetaldehyde  (cytosol)
   Genes: Ga0102493_RS02845 and Ga0102493_RS02850 and Ga0102493_RS00590 and Ga0102493_RS00595 and Ga0102493_RS02855

L-methionine salvage from L-homocysteine
1. S-methylmethionine homocysteine transmethylase, EC 2.1.1.10
   Homocysteine + S-Methyl-L-methionine ⇌ 2 L-Methionine + H+  (cytosol)
   Genes: Ga0102493_RS04135

long-chain fatty acid activation
1. acyl-coenzyme A ligase, EC 6.2.1.3
   ATP + CoA + ocdca → PPi + AMP + H+ + strcoa  (cytosol)
   Genes: Ga0102493_RS14475 and Ga0102493_RS09385 and Ga0102493_RS06670 and Ga0102493_RS00640 and Ga0102493_RS07075 and Ga0102493_RS13375 and Ga0102493_RS00215 and Ga0102493_RS11095 and Ga0102493_RS14860 and Ga0102493_RS00820 and Ga0102493_RS15325 and Ga0102493_RS14380
2. acyl-coenzyme A ligase, EC 6.2.1.3
   ATP + CoA + Myristic acid → PPi + AMP + H+ + Myristoyl-CoA  (cytosol)
   Genes: Ga0102493_RS14475 and Ga0102493_RS09385 and Ga0102493_RS06670 and Ga0102493_RS00640 and Ga0102493_RS07075 and Ga0102493_RS13375 and Ga0102493_RS00215 and Ga0102493_RS11095 and Ga0102493_RS14860 and Ga0102493_RS00820 and Ga0102493_RS15325 and Ga0102493_RS14380

Taurine and hypotaurine metabolism
1. Taurine, 2-oxoglutarate:O2 oxidoreductase (sulfite-forming), EC 1.14.11.17
   O2 + 2-Oxoglutarate + Taurine → CO2 + Succinate + Sulfite + Aminoacetaldehyde  (cytosol)
   Genes: Ga0102493_RS03480

Methionine and cysteine metabolism
1. O-Succinyl-L-homoserine succinate-lyase (adding cysteine), EC 2.5.1.48
   Succinate + H+ + Cystathionine ⇌ L-Cysteine + O-Succinyl-L-homoserine  (cytosol)
   Genes: Ga0102493_RS03860

L-valine degradation I
1. isobutyryl-CoA dehydrogenase, EC 1.3.8.-
   FADH2 + Methacrylyl-CoA → FAD + H+ + Isobutyryl-CoA  (cytosol)
   Genes: Ga0102493_RS03385 or Ga0102493_RS13765

Valine, leucine, and isoleucine metabolism
1. 3-Hydroxy-2-methylpropanoate:NAD+ oxidoreductase, EC 1.1.1.31
   NAD + 3-Hydroxyisobutyrate ⇌ NADH + H+ + 3-Oxo-2-methylpropanoate  (cytosol)
   Genes: Ga0102493_RS03365 or Ga0102493_RS01350
2. 3-isopropylmalate dehydrogenase
   NAD + 2-Isopropylmalate → NADH + CO2 + 4MOP  (cytosol)

Carbon fixation pathways in prokaryotes
1. Succinate:(acceptor) oxidoreductase, EC 1.3.99.1
   Fumarate + FADH2 → FAD + Succinate + H+  (cytosol)
   Genes: Ga0102493_RS06815 or Ga0102493_RS06820 or (Ga0102493_RS07150 and Ga0102493_RS06825) or Ga0102493_RS10140

superpathway of cytosolic glycolysis (plants), pyruvate dehydrogenase and TCA cycle
1. 2-Oxoglutarate dehydrogenase complex, EC 1.2.1.M9, 1.2.4.2, 1.8.1.4
   NAD + CoA + 2-Oxoglutarate ⇌ NADH + CO2 + Succinyl-CoA  (cytosol)
   Genes: Ga0102493_RS06110 or Ga0102493_RS06095 or Ga0102493_RS06105

Channel-type facilitator
1. potassium transport out via proton antiport, EC 2.A.37.-.-
   H+ [extracellular space] + K+ [cytosol] ⇌ H+ [cytosol] + K+ [extracellular space]
   Genes: Ga0102493_RS03145 or Ga0102493_RS03140

trehalose biosynthesis I
1. UDPglucose:D-glucose-6-phosphate 1-alpha-D-glucosyltransferase, EC 2.4.1.15
   UDP-glucose + D-glucose-6-phosphate ⇌ UDP + Trehalose 6-phosphate  (cytosol)
   Genes: Ga0102493_RS09190

Nucleotide Metabolism
1. adenylate kinase (Inorganic triphosphate)
   AMP + Triphosphate ⇌ ADP + PPi  (cytosol)
   Genes: Ga0102493_RS06040

Aminobenzoate degradation
1. 4-Nitrophenyl phosphate phosphohydrolase, EC 3.1.3.1, 3.1.3.2, 3.1.3.41
   H2O + 4-Nitrophenyl phosphate → Phosphate + PNP  (cytosol)
   Genes: Ga0102493_RS14915 and Ga0102493_RS14610

superpathway of histidine, purine, and pyrimidine biosynthesis
1. (S)-dihydroorotate:quinone oxidoreductase, EC 1.3.3.1, 1.3.5.2
   S-Dihydroorotate + Ubiquinone-8 → Orotate + Ubiquinol-8  (cytosol)
   Genes: Ga0102493_RS15315

Transport, Outer Membrane Porin
1. Potassium uptake, EC 1.A.1.-.-
   K+ [extracellular space] ⇌ K+ [cytosol]
   Genes: Ga0102493_RS01625 and Ga0102493_RS11725

superpathway of purine nucleotides de novo biosynthesis II
1. glycinamide ribonucleotide transformylase, EC 2.1.2.-
   ATP + Formate + GAR → ADP + Phosphate + H+ + N-Formyl-GAR  (cytosol)
   Genes: Ga0102493_RS01865

pentose phosphate pathway (oxidative branch) I
1. D-glucose-6-phosphate:NADP+ 1-oxidoreductase, EC 1.1.1.363, 1.1.1.49
   NADP + D-glucose-6-phosphate ⇌ NADPH + H+ + 6-phospho-D-glucono-1-5-lactone  (cytosol)
   Genes: Ga0102493_RS12770

Fatty acid activation
1. fatty-acid--CoA ligase (octadecenoate)
   ATP + CoA + octadecenoate → PPi + AMP + Octadecenoyl-CoA  (cytosol)
   Genes: Ga0102493_RS14475 and Ga0102493_RS09385 and Ga0102493_RS06670 and Ga0102493_RS07075 and Ga0102493_RS00640 and Ga0102493_RS13375 and Ga0102493_RS00215 and Ga0102493_RS11095 and Ga0102493_RS14860 and Ga0102493_RS00820 and Ga0102493_RS15325 and Ga0102493_RS14380

Lipids
1. b-ketoacyl synthetase (n-C14:0)
   12 NADPH + Acetyl-CoA + 17 H+ + 6 Malonyl-CoA → 5 H2O + 12 NADP + 7 CoA + 6 CO2 + Myristic acid  (cytosol)

Threonine and Lysine Metabolism
1. diaminopimelate dehydrogenase
   NADPH + NH3 + 2 H+ + tetrahydrodipicolinate → NADP + meso-2,6-Diaminopimelate  (cytosol)

L-lysine biosynthesis I
1. L-Aspartate-4-semialdehyde hydro-lyase (adding pyruvate and cyclizing), EC 4.2.1.52
   Pyruvate + L-Aspartate4-semialdehyde → 2 H2O + H+ + Dihydrodipicolinate  (cytosol)

Fatty acid synthesis
1. Fatty acid biosynthesis (n-C18:0)
   16 NADPH + 15 H+ + Acetoacetyl-ACP + 7 Malonyl-acyl-carrierprotein- → 8 H2O + 16 NADP + 7 CO2 + 7 ACP + Octadecanoyl-ACP  (cytosol)

Lipid A-core biosynthesis (E. coli K-12)
1. heptosyltransferase I (LPS core synthesis), EC 2.4.-.-
   3 H+ + kdo2-lipid a + ADP-L-glycero-D-manno-heptose → ADP + heptosyl-kdo2-lipidA  (cytosol)
2. heptosyltransferase II (LPS core synthesis), EC 2.-.-.-
   ADP-L-glycero-D-manno-heptose + heptosyl-kdo2-lipidA → ADP + heptosyl-heptosyl-kdo2-lipidA  (cytosol)

Teichoic acid biosynthesis
1. trans-hexaprenyltranstransferase, EC 2.5.1.-, 2.5.1.30
   Isopentenyldiphosphate + all-trans-Hexaprenyl diphosphate → PPi + H+ + all-trans-Heptaprenyl diphosphate  (cytosol)

Transport, extracellular
1. calcium transport in/out via proton antiporter, EC 2.A.19.-.-
   Ca2+ [extracellular space] + H+ [cytosol] → Ca2+ [cytosol] + H+ [extracellular space]